One subsystem of EMBL GEMs Lactobacillus versmoldensis DSM 14857 KCTC 3814, a genome-scale metabolic model of Lactobacillus versmoldensis DSM 14857 KCTC 3814: 5 reactions and 6 genes.
The model file names no subsystems; reactions are grouped by the subsystem or pathway that their identifiers have in BiGG, VMH, KEGG or MetaCyc, so a group may be only a fragment of its pathway.

- L-Alanine ⇌ D-Alanine in the cytosol. Alanine racemase (EC 5.1.1.1), encoded by WP_010624967.1.
- 2-Oxoglutarate + L-Alanine ⇌ L-Glutamate + Pyruvate in the cytosol. L-alanine transaminase (EC 2.6.1.2), encoded by WP_010623394.1 or WP_010624884.1.
- 2-Oxoglutarate + L-Aspartate ⇌ L-Glutamate + Oxaloacetate in the cytosol. Aspartate transaminase (EC 2.6.1.1), encoded by WP_010624884.1.
- L-Aspartate + ATP + L-Glutamine + H2O → AMP + L-Asparagine + L-Glutamate + H+ + Diphosphate in the cytosol. Asparagine synthase (glutamine-hydrolysing) (EC 6.3.5.4), encoded by WP_010623637.1 or WP_010625178.1.
- L-Aspartate + ATP + Ammonium → AMP + L-Asparagine + H+ + Diphosphate in the cytosol. Asparagine synthetase (EC 6.3.1.1), encoded by WP_010624531.1.

Subsystem: Alanine and Aspartate Metabolism